Arginine and proline metabolism in Acinetobacter baumannii IS 235
Subsystem of AGORA2 Acinetobacter baumannii IS 235, a genome-scale metabolic model of Acinetobacter baumannii IS 235, version 2.01. It holds 27 reactions and 34 genes.

1. trans-4-Hydroxy-L-proline 2-epimerase (4HPROI), EC 5.1.1.8
   trans-4-hydroxy-L-proline ⇌ cis-4-Hydroxy-D-proline  (cytosol)
   Genes: ACINIS235_RS17465

2. cis-4-Hydroxy-D-proline:oxygen oxidoreductase (deaminating) (4HPROOX), EC 1.4.3.3
   cis-4-Hydroxy-D-proline + O2 → 1-Pyrroline-4-hydroxy-2-carboxylate + Hydrogen peroxide + H+  (cytosol)
   Genes: ACINIS235_RS17460

3. 1-Pyrroline-4-hydroxy-2-carboxylate aminohydrolase (decyclizing) (1P4H2CBXLAH), EC 3.5.4.22
   1-Pyrroline-4-hydroxy-2-carboxylate + H2O + H+ ⇌ 2,5-Dioxopentanoate + Ammonium  (cytosol)
   Genes: ACINIS235_RS17480

4. 5-deoxyadenosine nuclosidase (5DOAN)
   5-Deoxyadenosine + H2O → 5-deoxyribose + Adenine  (cytosol)

5. acetylglutamate kinase (ACGK), EC 2.7.2.8
   N-acetyl-L-glutamate(2-) + ATP → N-acetyl-L-gamma-glutamyl phosphate(3-) + ADP  (cytosol)
   Genes: 903905.3.959_19_1.peg

6. acetylornithine transaminase (ACOTA), EC 2.6.1.11
   N(2)-acetyl-L-ornithine + 2-Oxoglutarate ⇌ 2-acetamido-5-oxopentanoate + L-glutamate  (cytosol)
   Genes: 903905.3.2257_7.peg

7. glutamate 5-kinase (GLU5K), EC 2.7.2.11
   ATP + L-glutamate → ADP + L-Glutamate 5-phosphate  (cytosol)
   Genes: 903905.3.2503.peg

8. Glutamate-5-semialdehyde dehydrogenase, reversible (G5SDr), EC 1.2.1.41
   L-Glutamate 5-phosphate + H+ + NADPH ⇌ L-Glutamate 5-semialdehyde + NADP+ + phosphate  (cytosol)
   Genes: 903905.3.1436.peg

9. Adenosylmethionine Decarboxylase (ADMDC), EC 4.1.1.50
   S-Adenosyl-L-methionine + H+ → S-Adenosylmethioninamine + CO2  (cytosol)

10. allophanate hydrolase (ALPHNH), EC 3.5.1.54
   Allophanate + H2O + 3 H+ → 2 CO2 + 2 Ammonium  (cytosol)
   Genes: ACINIS235_RS17640 or (ACINIS235_RS17725 and ACINIS235_RS17725)

11. Arginine deiminase (ARGDA), EC 3.5.3.6
   L-arginine + H2O → L-citrulline + Ammonium  (cytosol)

12. Arginine succinyltransferase (AST), EC 2.3.1.109
   L-arginine + Succinyl-CoA → CoA + H+ + N2-Succinyl-L-arginine  (cytosol)
   Genes: ACINIS235_RS06480 or ACINIS235_RS19855

13. Succinylarginine dihydrolase (SADH), EC 2.6.1.69
   2 H2O + 2 H+ + N2-Succinyl-L-arginine → CO2 + 2 Ammonium + N2-Succinyl-L-ornithine  (cytosol)
   Genes: ACINIS235_RS06470

14. Succinylornithine transaminase (SOTA), EC 2.6.1.81
   2-Oxoglutarate + N2-Succinyl-L-ornithine → L-glutamate + N2-Succinyl-L-glutamate 5-semialdehyde  (cytosol)
   Genes: ACINIS235_RS19850 or ACINIS235_RS06485

15. Succinylglutamic semialdehyde dehydrogenase (SGSAD), EC 1.2.1.71
   H2O + NAD+ + N2-Succinyl-L-glutamate 5-semialdehyde → 2 H+ + NADH + N2-Succinyl-L-glutamate  (cytosol)
   Genes: ACINIS235_RS06475

16. Succinylglutamate desuccinylase (SGDS), EC 3.5.1.96
   H2O + N2-Succinyl-L-glutamate → L-glutamate + Succinate  (cytosol)
   Genes: ACINIS235_RS06465

17. Carbamate kinase (CBMKr), EC 2.7.2.2
   ATP + CO2 + Ammonium ⇌ ADP + Carbamoyl phosphate + 2 H+  (cytosol)

18. L-Erythro-4-Hydroxyglutamate:2-Oxoglutarate Aminotransferase (EHGLAT), EC 2.6.1.1
   2-Oxoglutarate + erythro-4-hydroxy-L-glutamate(1-) → 4-hydroxy-2-oxoglutarate(2-) + L-glutamate  (cytosol)
   Genes: ACINIS235_RS17085 or ACINIS235_RS20915 or ACINIS235_RS07980 or ACINIS235_RS23320 or ACINIS235_RS13120

19. 2-dehydro-3-deoxy-phosphogluconate aldolase (DDPGA), EC 4.1.2.14
   4-hydroxy-2-oxoglutarate(2-) ⇌ glyoxylate + Pyruvate  (cytosol)
   Genes: ACINIS235_RS12030 and ACINIS235_RS12030

20. methylthioadenosine nucleosidase (MTAN), EC 3.2.2.16
   5-Methylthioadenosine + H2O → 5-Methylthio-D-ribose + Adenine  (cytosol)
   Genes: ACINIS235_RS11180 and ACINIS235_RS11180

21. ornithine cyclodeaminase (ORNCD), EC 4.3.1.12
   Ornithine → Ammonium + L-proline  (cytosol)
   Genes: 903905.3.1610.peg

22. L-ProlineNADP+ 5-oxidoreductase (P5CRyr), EC 1.5.1.2
   NADP+ + L-proline ⇌ 1-Pyrroline-5-carboxylate + 2 H+ + NADPH  (cytosol)
   Genes: ACINIS235_RS18075 or ACINIS235_RS12620

23. L-ProlineNAD+ 5-Oxidoreductase (PRO1x), EC 1.5.1.2, 1.5.99.8
   NAD+ + L-proline → 1-Pyrroline-5-carboxylate + 2 H+ + NADH  (cytosol)
   Genes: ACINIS235_RS12620 or ACINIS235_RS18075

24. Proline Dehydrogenase (PROD2), EC 1.5.-.-, 1.5.99.8
   FAD + L-proline → 1-Pyrroline-5-carboxylate + FADH2 + H+  (cytosol)
   Genes: ACINIS235_RS21255

25. ornithine transaminase (ORNTA), EC 2.6.1.13
   2-Oxoglutarate + Ornithine → L-Glutamate 5-semialdehyde + L-glutamate  (cytosol)

26. Proline dehydrogenase (trans-4-Hydroxy-L-proline) (PROD3), EC 1.5.99.8
   trans-4-hydroxy-L-proline + FAD ⇌ L-1-Pyrroline-3-hydroxy-5-carboxylate + FADH2 + H+  (cytosol)
   Genes: ACINIS235_RS21255

27. urease (UREA), EC 3.5.1.5
   H2O + 2 H+ + Urea → CO2 + 2 Ammonium  (cytosol)
   Genes: (ACINIS235_RS14850 and ACINIS235_RS14860 and ACINIS235_RS14855) or (ACINIS235_RS14835 and ACINIS235_RS14845 and ACINIS235_RS14840 and ACINIS235_RS14865)